carve_gram_Btheta (inestm28/BioinformaticsDissertation2022), a genome-scale metabolic model of an organism or community that the file does not name: subsystems with one or two reactions
The model file names no subsystems; reactions are grouped by the subsystem or pathway that their identifiers have in BiGG, VMH, KEGG or MetaCyc, so a group may be only a fragment of its pathway.

Alternate Carbon
1. 1,3-propanediol dehydrogenase
   H+ + L-Lactaldehyde + Nicotinamide adenine dinucleotide phosphate - reduced <=> 1,3-Propanediol + Nicotinamide adenine dinucleotide phosphate  (cytosol)
   Genes: WP_008763097.1

Pantothenate and CoA biosynthesis
1. 2-dehydropantoate formaldehyde-lyase (3-methyl-2-oxobutanoate-forming), EC 2.1.2.11, 4.1.2.12
   2-Dehydropantoate <=> 3-Methyl-2-oxobutanoate + Formaldehyde  (cytosol)
   Genes: WP_008765576.1

Ubiquinone and other terpenoid-quinone biosynthesis
1. 2 succinyl 6 hydroxy 2 4 cyclohexadiene 1 carboxylate synthase, EC 2.2.1.9, 2.5.1.64, 4.1.1.71, 4.1.3.-, 4.2.99.20
   2-Oxoglutarate + H+ + Isochorismate <=> 2-Succinyl-6-hydroxy-2,4-cyclohexadiene-1-carboxylate + CO2 + Pyruvate  (cytosol)
   Genes: WP_008766783.1

Benzoate degradation
1. 3-oxoadipyl-CoA thiolase, EC 2.3.1.16, 2.3.1.174
   Coenzyme A + 3-Oxoadipyl-CoA => Acetyl-CoA + Succinyl-CoA  (cytosol)
2. 4 carboxymuconolactone decarboxylase, EC 4.1.1.44
   4-Carboxymuconolactone + H+ => 5-Oxo-4,5-dihydrofuran-2-acetate + CO2  (cytosol)
   Genes: WP_011107750.1

PHB byosynthesis
1. Acetoacetyl CoA reductase, EC 1.1.1.36
   Acetoacetyl-CoA + H+ + Nicotinamide adenine dinucleotide phosphate - reduced <=> (R)-3-Hydroxybutyryl-CoA + Nicotinamide adenine dinucleotide phosphate  (cytosol)

Pentose and glucuronate interconversions
1. Alpha-N-arabinofuranosidase
   Alpha-L-Arabinan (3 subunits) + 2 H2O => 3 L-Arabinose  (extracellular space)
   Genes: WP_011107222.1
2. Arabinose reductase, EC 1.1.1.2, 1.1.1.21
   L-Arabinose + H+ + Nicotinamide adenine dinucleotide phosphate - reduced => L Arabinitol + Nicotinamide adenine dinucleotide phosphate  (cytosol)
   Genes: WP_008765753.1 or WP_011107747.1

Aminosugars metabolism
1. Phosphoacetylglucosamine mutase, EC 5.4.2.3
   N-Acetyl-D-glucosamine 6-phosphate <=> N-Acetyl-D-glucosamine 1-phosphate  (cytosol)

Vitamins & Cofactor Biosynthesis
1. [acyl-carrier-protein] phosphodiesterase, EC 3.1.4.14
   Acyl carrier protein + H2O => Apoprotein + 2 H+ + Pantetheine 4'-phosphate  (cytosol)

Propanoate metabolism
1. Acetyl-CoA synthase (propionate), EC 6.2.1.17
   ATP + Coenzyme A + Propionate (n-C3:0) => AMP + Propanoyl-CoA + Diphosphate  (cytosol)
   Genes: WP_008762692.1
2. Propionyl-CoA carboxylase, EC 6.4.1.3
   ATP + Bicarbonate + Propanoyl-CoA => ADP + H+ + (S)-Methylmalonyl-CoA + Phosphate  (cytosol)
   Genes: WP_008762326.1

aminophosphonate metabolism
1. 2 aminoethylphosphonate pyruvate transaminase, EC 2.6.1.37
   2-Aminoethylphosphonate + Pyruvate => Phosphonoacetaldehyde + L-Alanine + H+  (cytosol)
   Genes: WP_008767816.1
2. Phosphonoacetaldehyde hydrolase, EC 3.11.1.1
   Phosphonoacetaldehyde + H2O => Acetaldehyde + Phosphate  (cytosol)
   Genes: WP_008767816.1

Coenzymes and prosthetic groups
1. 4 amino 5 hydroxymethyl 2 methylpyrimidine synthetase
   5-amino-1-(5-phospho-D-ribosyl)imidazole + H2O => 4-Amino-5-hydroxymethyl-2-methylpyrimidine + Glycolaldehyde + 0.5 O2 + Phosphate  (cytosol)
   Genes: WP_008764710.1 or WP_011107372.1

Purine metabolism (De novo)
1. Phosphoribosylaminoimidazole carboxylase  ATP dependent
   5-amino-1-(5-phospho-D-ribosyl)imidazole + ATP + CO2 + H2O => 5-amino-1-(5-phospho-D-ribosyl)imidazole-4-carboxylate + ADP + 2 H+ + Phosphate  (cytosol)
   Genes: WP_008763604.1
2. Phosphoribosylamine---glycine ligase, EC 6.3.4.13
   ATP + Glycine + 5-Phospho-beta-D-ribosylamine <=> ADP + N1-(5-Phospho-D-ribosyl)glycinamide + H+ + Phosphate  (cytosol)
   Genes: WP_011108718.1

IMP Biosynthesis
1. Phosphoribosylaminoimidazole carboxylase, EC 4.1.1.21
   5-amino-1-(5-phospho-D-ribosyl)imidazole + CO2 <=> 5-amino-1-(5-phospho-D-ribosyl)imidazole-4-carboxylate + H+  (cytosol)
   Genes: WP_008763604.1

Glycerolipid metabolism
1. Alcohol dehydrogenase  glycerol  NADP, EC 1.1.1.2, 1.1.1.21, 1.1.1.372, 1.1.1.72
   D-Glyceraldehyde + H+ + Nicotinamide adenine dinucleotide phosphate - reduced <=> Glycerol + Nicotinamide adenine dinucleotide phosphate  (cytosol)
   Genes: WP_004295292.1 or WP_008762562.1

Redox Metabolism
1. Aldehyde dehydrogenase  formaldehyde  NAD, EC 1.2.1.46
   Formaldehyde + H2O + Nicotinamide adenine dinucleotide => Formate + 2 H+ + Nicotinamide adenine dinucleotide - reduced  (cytosol)
   Genes: WP_011109299.1
2. MNXR84814
   6 Reduced ferredoxin + 8 H+ + Sulfite => 6 Oxidized ferredoxin + 3 H2O + Hydrogen sulfide  (cytosol)

Other Amino Acid Metabolism
1. Amidase, EC 3.5.1.4
   Acetamide + H2O => Acetate + Ammonium  (cytosol)
   Genes: WP_008766194.1

Ubiquinone Biosynthesis
1. S-adenosylmethione:2-demthylmenaquinone methyltransferase (menaquinone 8)
   2-Demethylmenaquinone 8 + S-Adenosyl-L-methionine + H+ => S-Adenosyl-L-homocysteine + Menaquinol 8  (cytosol)
   Genes: WP_008764422.1

Phenylalanine, tyrosine and tryptophan biosynthesis
1. Anthranilate synthase 2, EC 4.1.3.27
   Chorismate + Ammonium => Anthranilate + H2O + H+ + Pyruvate  (cytosol)
   Genes: WP_011107307.1 or (WP_008763094.1 and WP_008765632.1) or (WP_008763094.1 and WP_011107307.1)
2. L-Arogenate hydro-lyase, EC 4.2.1.51, 4.2.1.91
   L-Arogenate => CO2 + H2O + L-Phenylalanine  (cytosol)
   Genes: WP_008760856.1

Cofactor and Prosthetic Group Biosynthesis, Pantothenate and CoA Biosynthesis
1. ATP:pantetheine-4'-phosphate adenylyltransferase, EC 2.7.7.3
   ATP + H+ + Pantetheine 4'-phosphate => Dephospho-CoA + Diphosphate  (cytosol)
   Genes: WP_008761751.1

Alanine, aspartate and glutamate metabolism
1. Aspartate 4-decarboxylase, EC 4.1.1.12
   L-Aspartate + H+ => L-Alanine + CO2  (cytosol)
   Genes: WP_162303153.1

Nicotinate and nicotinamide metabolism
1. L-aspartate oxidase, EC 1.4.1.21
   L-Aspartate + Nicotinamide adenine dinucleotide => 2 H+ + Iminoaspartate + Nicotinamide adenine dinucleotide - reduced  (cytosol)
   Genes: WP_011108697.1
2. NAPRTase (rev), EC 2.4.2.11
   H+ + Nicotinate + 5-Phospho-alpha-D-ribose 1-diphosphate <=> Nicotinate D-ribonucleotide + Diphosphate  (cytosol)
   Genes: WP_008766265.1

arsenate detoxification II
1. Arsenate reductase (thioredoxin), EC 1.20.4.1, 1.20.4.4
   Arsenate + Reduced thioredoxin + 2 H+ => Arsenite + H2O + Oxidized thioredoxin  (cytosol)
   Genes: WP_011107123.1

Cell Envelope Biosynthesis, Cellulose Metabolism
1. Beta glucosidase  periplasmic
   Cellobiose + H2O => 2 D-Glucose  (periplasm)
   Genes: WP_011108888.1

ROS Detoxification
1. Catalase, EC 1.11.1.21, 1.11.1.6
   2 Hydrogen peroxide => 2 H2O + O2  (cytosol)
   Genes: WP_011108073.1
2. Superoxide dismutase, EC 1.15.1.1
   2 H+ + 2 Superoxide anion => Hydrogen peroxide + O2  (cytosol)
   Genes: WP_011107376.1

Sulfite metabolism
1. Cyanide sulfurtransferase, EC 2.8.1.1
   Hydrogen cyanide + Thiosulfate => H+ + Sulfite + Thiocyanate  (cytosol)
   Genes: WP_011108942.1
2. 3-Mercaptopyruvate:Cyanide Sulfurtransferase
   Mercaptopyruvate + Sulfite => Pyruvate + Thiosulfate  (cytosol)

Membrane bioenergetics
1. Menauinol oxidase  72 protons
   4 H+ [cytosol] + Menaquinol 7 [cytosol] + 0.5 O2 [cytosol] => H2O [cytosol] + 4 H+ [extracellular space] + Menaquinone 7 [cytosol]
2. FMN reductase  NADPH dependent
   FMN C17H19N4O9P + H+ + Nicotinamide adenine dinucleotide phosphate - reduced => Flavin mononucleotide reduced C17H21N4O9P + Nicotinamide adenine dinucleotide phosphate  (cytosol)
   Genes: WP_008763940.1

Fatty acid biosynthesis
1. PG160 desaturase  pg C160  pg C161d9
   2 H+ + 2 Nicotinamide adenine dinucleotide phosphate - reduced + 2 O2 + Phosphatidylglycerol (dihexadecanoyl, n-C16:0) => 4 H2O + 2 Nicotinamide adenine dinucleotide phosphate + Phosphatidylglycerol (dihexadec-9-enoyl, n-C16:1)  (cytosol)

Lysine biosynthesis
1. Dihydrodipicolinate reductase (NADH) reversible, EC 1.3.1.26
   2,3-Dihydrodipicolinate + H+ + Nicotinamide adenine dinucleotide - reduced => Nicotinamide adenine dinucleotide + 2,3,4,5-Tetrahydrodipicolinate  (cytosol)
   Genes: WP_008762922.1
2. L-2,3,4,5-tetrahydrodipicolinate N2-acetyltransferase, EC 2.3.1.-, 2.3.1.89
   Acetyl-CoA + H2O + 2,3,4,5-Tetrahydrodipicolinate <=> Coenzyme A + N-Acetyl-L-2-amino-6-oxopimelate  (cytosol)
   Genes: WP_008765266.1

Pyrimidine catabolism
1. Dihydropyrimidinase (5,6-dihydrouracil), EC 3.5.2.2
   5,6-dihydrouracil + H2O => N-Carbamoyl-beta-alanine + H+  (cytosol)
2. Dihydrouracil dehydrogenase (NADP), EC 1.3.1.2
   5,6-dihydrouracil + Nicotinamide adenine dinucleotide phosphate <=> H+ + Nicotinamide adenine dinucleotide phosphate - reduced + Uracil  (cytosol)

Terpenoid backbone biosynthesis
1. 1-hydroxy-2-methyl-2-(E)-butenyl 4-diphosphate reductase (dmpp), EC 1.17.1.2
   1-hydroxy-2-methyl-2-(E)-butenyl 4-diphosphate + H+ + Nicotinamide adenine dinucleotide phosphate - reduced => Dimethylallyl diphosphate + H2O + Nicotinamide adenine dinucleotide phosphate  (cytosol)
   Genes: WP_011108114.1
2. 1-hydroxy-2-methyl-2-(E)-butenyl 4-diphosphate reductase (ipdp), EC 1.17.1.2
   1-hydroxy-2-methyl-2-(E)-butenyl 4-diphosphate + H+ + Nicotinamide adenine dinucleotide phosphate - reduced => H2O + Isopentenyl diphosphate + Nicotinamide adenine dinucleotide phosphate  (cytosol)
   Genes: WP_011108114.1

Energy Metabolism
1. Menaquinone:FAD oxidoreductase
   Flavin adenine dinucleotide reduced + Menaquinone 8 => Flavin adenine dinucleotide oxidized + Menaquinol 8  (cytosol)
   Genes: WP_008763251.1

Phosphate and sulfur
1. FMN dependent monooxygenase  taurine
   Flavin mononucleotide reduced C17H21N4O9P + O2 + Taurine => Aminoacetaldehyde C2H5NO + FMN C17H19N4O9P + H2O + H+ + Sulfite  (cytosol)

One carbon pool by folate
1. FGFT_1
   N1-(5-Phospho-D-ribosyl)glycinamide + H2O + 5,10-Methenyltetrahydrofolate => N2-Formyl-N1-(5-phospho-D-ribosyl)glycinamide + 2 H+ + 5,6,7,8-Tetrahydrofolate  (cytosol)
   Genes: WP_011108788.1
2. Glycine cleavage complex, EC 2.1.2.10
   S Aminomethyldihydrolipoylprotein CH6NS2X + 5,6,7,8-Tetrahydrofolate => Dihydrolipolprotein H2S2X + 5,10-Methylenetetrahydrofolate + Ammonium  (cytosol)
   Genes: WP_008764743.1 or WP_008765165.1

Photosynthesis
1. Ferredoxin---NADP+ reductase, EC 1.18.1.2
   2 Reduced ferredoxin + H+ + Nicotinamide adenine dinucleotide phosphate <=> 2 Oxidized ferredoxin + Nicotinamide adenine dinucleotide phosphate - reduced  (cytosol)
   Genes: WP_008766151.1

Lysine degradation
1. GCDH
   Glutaryl-CoA mitochondria <=> Crotonoyl-CoA + CO2 + H+  (cytosol)

Lysine metabolism
1. Glutaryl-CoA synthetase, EC 6.2.1.6
   ATP + Coenzyme A + Glutarate => ADP + Glutaryl-CoA mitochondria + Phosphate  (cytosol)
   Genes: WP_008765646.1

Glucan Metabolism
1. Glucan hydrolysis by beta-1,4- and beta-1,3 glucosidase
   Beta-1,3/1,4-glucan (Barley, n=4, Glc beta1->3,4 Glc) + 3 H2O => 4 D-Glucose  (cytosol)
   Genes: WP_008767018.1 or WP_011108762.1 or WP_225011843.1
2. Glucan hydrolysis by beta-1,4- and beta-1,3 glucosidase
   Beta-1,3/1,4-glucan (Barley, n=6, Glc beta1->3,4 Glc) + 5 H2O => 6 D-Glucose  (cytosol)
   Genes: WP_008767018.1 or WP_011108762.1 or WP_225011843.1

Putative Transporters
1. 4-aminobutyrate/glutamate antiport
   4-Aminobutanoate [cytosol] + L-Glutamate [extracellular space] <=> 4-Aminobutanoate [extracellular space] + L-Glutamate [cytosol]
   Genes: WP_011108360.1

Photorespiration/Glyoxylate Degredation
1. Gylcine dehydrogenase (deamidating)
   Glyoxylate + H+ + Nicotinamide adenine dinucleotide - reduced + Ammonium => Glycine + H2O + Nicotinamide adenine dinucleotide  (cytosol)
   Genes: WP_011107857.1

Glutathione metabolism
1. Glutathione peroxidase, EC 1.11.1.9
   2 Reduced glutathione + Hydrogen peroxide => Oxidized glutathione + 2 H2O  (extracellular space)
   Genes: WP_008764211.1
2. Glutathione peridoxase, EC 1.11.1.9
   2 Reduced glutathione + Hydrogen peroxide => Oxidized glutathione + 2 H2O  (cytosol)
   Genes: WP_008764211.1

Nitrite metabolism
1. Hydroxylamine reductase, EC 1.7.1.10, 1.7.99.1
   2 H+ + Hydroxylamine + Nicotinamide adenine dinucleotide - reduced <=> H2O + Nicotinamide adenine dinucleotide + Ammonium  (cytosol)
   Genes: WP_008761363.1

Aromatic Compound degradation
1. 2-[hydroxy(phenyl)methyl]-succinyl-CoA dehydrogenase
   (Hydroxymethylphenyl)succinyl-CoA + Nicotinamide adenine dinucleotide <=> H+ + Nicotinamide adenine dinucleotide - reduced + O-Succinylbenzoyl-CoA  (cytosol)
   Genes: WP_008766741.1

Fatty acid elongation
1. B-ketoacyl synthetase (palmitate, n-C16:0), EC 2.3.1.41, 2.3.1.85
   Acetyl-CoA + 20 H+ + 7 Malonyl CoA + 14 Nicotinamide adenine dinucleotide phosphate - reduced => 7 CO2 + 8 Coenzyme A + 6 H2O + Hexadecanoate (n-C16:0) + 14 Nicotinamide adenine dinucleotide phosphate  (cytosol)
   Genes: WP_008762962.1 or (WP_008762708.1 and WP_008762962.1 and WP_008765648.1)

Laminarine Metabolism
1. Laminaribiase
   H2O + Laminaribiose => 2 D-Glucose  (cytosol)
   Genes: WP_011108762.1 or WP_225011843.1

Cofactor and Prosthetic Group Biosynthesis, Terpenoid backbone biosynthesis
1. 2-C-methyl-D-erythritol 4-phosphate cytidylyltransferase
   2-C-methyl-D-erythritol 4-phosphate + CTP + H+ => 4-(cytidine 5'-diphospho)-2-C-methyl-D-erythritol + Diphosphate  (cytosol)
   Genes: WP_008765262.1

Cofactor biosynthesis: Folate biosynthesis
1. 5, 10 methylenetetrahydrofolate reductase NADPH, EC 1.5.1.20
   2 H+ + 5,10-Methylenetetrahydrofolate + Nicotinamide adenine dinucleotide phosphate - reduced => 5-Methyltetrahydrofolate + Nicotinamide adenine dinucleotide phosphate  (cytosol)
   Genes: WP_008766920.1

Channel-type facilitator
1. Nitrite transport, extracellular
   Nitrite [cytosol] <=> Nitrite [extracellular space]
2. Cation Diffusion Facilitator (Cdf) Tcdb:2.A.4.2.3
   Zinc [extracellular space] => Zinc [cytosol]
   Genes: WP_008763494.1 or WP_008763680.1

Respiratory chain
1. NDH 1
   3 H+ [cytosol] + Menaquinone 6 [cytosol] + Nicotinamide adenine dinucleotide phosphate - reduced [cytosol] => 2 H+ [extracellular space] + Menaquinol 6 [cytosol] + Nicotinamide adenine dinucleotide phosphate [cytosol]
   Genes: WP_008764300.1 and WP_011109092.1

Other
1. Ammomnium proton dissociation
   H+ + Ammonia <=> Ammonium  (cytosol)
   Genes: none (spontaneous)

Biomass and maintenance functions
1. Nucleoside-triphosphatase (ATP), EC 3.6.1.15, 3.6.1.3, 3.6.1.5, 3.6.1.8, 3.6.3.1, 3.6.3.10, 3.6.3.11, 3.6.3.12, 3.6.3.14, 3.6.3.15, 3.6.3.16, 3.6.3.17, 3.6.3.18, 3.6.3.19, 3.6.3.2, 3.6.3.20, 3.6.3.21, 3.6.3.22, 3.6.3.23, 3.6.3.24, 3.6.3.25, 3.6.3.26, 3.6.3.27, 3.6.3.28, 3.6.3.29, 3.6.3.3, 3.6.3.30, 3.6.3.31, 3.6.3.32, 3.6.3.33, 3.6.3.34, 3.6.3.35, 3.6.3.36, 3.6.3.37, 3.6.3.38, 3.6.3.39, 3.6.3.4, 3.6.3.40, 3.6.3.41, 3.6.3.42, 3.6.3.43, 3.6.3.44, 3.6.3.46, 3.6.3.47, 3.6.3.48, 3.6.3.49, 3.6.3.5, 3.6.3.50, 3.6.3.51, 3.6.3.52, 3.6.3.53, 3.6.3.54, 3.6.3.6, 3.6.3.7, 3.6.3.8, 3.6.3.9, 3.6.4.1, 3.6.4.10, 3.6.4.11, 3.6.4.12, 3.6.4.13, 3.6.4.2, 3.6.4.3, 3.6.4.4, 3.6.4.5, 3.6.4.6, 3.6.4.7, 3.6.4.8, 3.6.4.9
   ATP + H2O => ADP + H+ + Phosphate  (cytosol)
   Genes: WP_008764015.1 or WP_008764765.1
2. ATP maintenance requirement, EC 3.6.1.15, 3.6.1.3, 3.6.1.5
   ATP + H2O => ADP + H+ + Phosphate  (cytosol)

Gluconeogenesis
1. Pyruvate dehydrogenase (dihydrolipoamide) reversible, EC 2.3.1.12, 2.3.1.168
   S-Acetyldihydrolipoamide + Coenzyme A <=> Acetyl-CoA + Dihydrolipoamide  (cytosol)
   Genes: WP_008766153.1

Phenylalanine metabolism
1. Phenethylamine oxidase, EC 1.4.3.21, 1.4.3.22, 1.4.3.4, 1.4.3.6
   H2O + O2 + Phenethylamine => Hydrogen peroxide + Ammonium + Phenylacetaldehyde  (cytosol)

Aromatic Compounds Degradation, Phenylacetyl CoA Catabolom
1. PhenylethylalcoholPQQ oxidoreductase
   Phenylethyl alcohol + Pyrroloquinoline-quinone + H+ => Phenylacetaldehyde + Reduced pyrroloquinoline-quinone  (periplasm)

CoA Biosynthesis
1. 4'-Phosphopantothenate:L-cysteine ligase, EC 6.3.2.5
   D-4'-Phosphopantothenate + ATP + L-Cysteine => N-((R)-4-Phosphopantothenoyl)-L-cysteine + AMP + H+ + Diphosphate  (cytosol)
   Genes: WP_011107739.1

Translation
1. Pseudouridylate synthase
   Alpha-D-Ribose 5-phosphate + Uracil => H2O + Pseudouridine 5 phosphate  (cytosol)
   Genes: WP_008765521.1 or WP_011109291.1

Pyridoxine Metabolism
1. Pyridoxal oxidase, EC 1.4.3.5
   2 Hydrogen peroxide + Pyridoxamine => 2 H2O + Ammonium + 0.5 O2 + Pyridoxal  (cytosol)
   Genes: WP_011107871.1

Raffinose Metabolism
1. Raffinose hydrolyzing enzyme, EC 3.2.1.26
   H2O + Raffinose => D-Fructose + Melibiose  (cytosol)
   Genes: WP_032841481.1

Glycogen and sucrose metabolism
1. Sucrose phosphate synthase, EC 2.4.1.14
   D-Fructose 6-phosphate + UDPglucose => H+ + Sucrose 6-phosphate + UDP  (cytosol)

Tryptophan metabolism
1. Tryptophan transaminase, EC 2.6.1.27
   2-Oxoglutarate + L-Tryptophan <=> L-Glutamate + Indolepyruvate  (cytosol)
   Genes: WP_011108801.1

Aminosugar metabolism
1. UDP-N-acetyl-D-glucosamine 2-epimerase (Hydrolysis), EC 3.2.1.183, 5.1.3.14, 5.1.3.7
   H2O + UDP-N-acetyl-D-glucosamine <=> N-Acetyl-D-mannosamine + H+ + UDP  (cytosol)
   Genes: WP_011107233.1
2. UDP-N-acetylglucosamine 4-epimerase, EC 5.1.3.2, 5.1.3.7
   UDP-N-acetyl-D-glucosamine <=> UDP-N-acetyl-D-galactosamine  (cytosol)
   Genes: WP_008765256.1 or WP_011107362.1

Cell Wall/Membrane/Envelope Metabolism
1. UDP-N-acetylglucosamine 1-carboxyvinyltransferase
   Phosphoenolpyruvate + UDP-N-acetyl-D-glucosamine => Phosphate + UDP-N-acetyl-3-O-(1-carboxyvinyl)-D-glucosamine  (cytosol)
   Genes: WP_011108085.1